One subsystem of R_bromii_L263 (cumbof/muODE), a genome-scale metabolic model of an organism or community that the file does not name: 7 reactions and 4 genes.

- 2 H+ + NADH + beta-Alanine <=> H2O + NAD + 3-Aminopropanal in the cytosol. 3-aminopropanal:NAD+ oxidoreductase (EC 1.2.1.3), encoded by NZ_DS480327_1_38.
- 2-Oxoglutarate + Putrescine => L-Glutamate + 4-Aminobutanal in the cytosol. putrescine:2-oxoglutarate aminotransferase (EC 2.6.1.82), encoded by NZ_DS480323_1_109 or NZ_DS480327_1_39 or NZ_DS480329_1_25.
- 2-Oxoglutarate + 5-Aminopentanoate <=> L-Glutamate + 5-Oxopentanoate in the cytosol. 5-Aminopentanoate:2-oxoglutarate aminotransferase (EC 2.6.1.48), encoded by NZ_DS480323_1_109 or NZ_DS480329_1_25.
- H2O + NAD + 5-Oxopentanoate <=> 2 H+ + NADH + Glutarate in the cytosol. glutarate-semialdehyde:NAD+ oxidoreductase (EC 1.2.1.20), encoded by NZ_DS480327_1_38.
- H2O + NAD + 4-Aminobutanal => 2 H+ + NADH + GABA in the cytosol. 4-aminobutanal:NAD+ 1-oxidoreductase (EC 1.2.1.3), encoded by NZ_DS480327_1_38.
- 4-Aminobutanal <=> H2O + 1-Pyrroline in the cytosol. rxn05118 (EC 2.6.1.82), encoded by NZ_DS480323_1_109 or NZ_DS480327_1_39 or NZ_DS480329_1_25.
- 2 H2O + NAD + 1-Pyrroline => 2 H+ + NADH + GABA in the cytosol. 1-pyrroline dehydrogenase (EC 1.2.1.19), encoded by NZ_DS480327_1_38.

Genes: NZ_DS480327_1_38, NZ_DS480323_1_109, NZ_DS480327_1_39, NZ_DS480329_1_25

Subsystem: L-lysine degradation X